Isoleucine degradation in Shigella flexneri 2a str. 2457T
Subsystem of Shigella_flexneri_2a_str._2457T_SEED_model (yw595/SEED), a genome-scale metabolic model of Shigella flexneri 2a str. 2457T. It holds 5 reactions and 7 genes.

1. L-Isoleucine:2-oxoglutarate aminotransferase, EC 2.6.1.42
   2-Oxoglutarate + L-Isoleucine <=> L-Glutamate + 3MOP  (cytosol)
   Genes: peg.3362

2. (2S,3S)-3-hydroxy-2-methylbutanoyl-CoA:NAD+ oxidoreductase, EC 1.1.1.35
   NAD + 2-methyl-3-hydroxy-butyryl-CoA <=> NADH + H+ + 2-Methylacetoacetyl-CoA  (cytosol)
   Genes: (peg.2191) or (peg.3288)

3. Propanoyl-CoA:acetyl-CoA C-acyltransferase, EC 2.3.1.16
   Acetyl-CoA + Propionyl-CoA <=> CoA + 2-Methylacetoacetyl-CoA  (cytosol)
   Genes: (peg.2192) or (peg.2614) or (peg.3289)

4. (2S,3S)-3-Hydroxy-2-methylbutanoyl-CoA hydro-liase, EC 4.2.1.17
   2-methyl-3-hydroxy-butyryl-CoA <=> H2O + Tiglyl-CoA  (cytosol)
   Genes: (peg.2191) or (peg.3288)

5. (S)-2-methylbutanoyl-CoA:oxygen 2,3-oxidoreductase, EC 1.3.99.2
   O2 + 2 2-Methylbutyryl-CoA => 2 H2O + 2 Tiglyl-CoA  (cytosol)
   Genes: peg.269

Genes: peg.3362, peg.2191, peg.3288, peg.2192, peg.2614, peg.3289, peg.269